KBase model GCF_000092125.1: Histidine metabolism
Organism: Allomeiothermus silvanus DSM 9946
15 reactions and 16 genes.
The model file names no subsystems; reactions are grouped by the subsystem or pathway that their identifiers have in BiGG, VMH, KEGG or MetaCyc, so a group may be only a fragment of its pathway.

1. 5-Amino-2-oxopentanoate:2-oxoglutarate aminotransferase, EC 2.6.1.9
   2-Oxoglutarate + L-histidinol-phosphate <-> L-Glutamate + imidazole acetol-phosphate  (cytosol)
   Genes: MESIL_RS13140

2. N-Formimino-L-glutamate formiminohydrolase, EC 3.5.3.8
   L-Glutamate + Formamide -> H2O + N-Formimino-L-glutamate  (cytosol)
   Genes: MESIL_RS11510

3. 1-(5-phospho-D-ribosyl)-ATP:diphosphate phospho-alpha-D-ribosyl-transferase, EC 2.4.2.17
   ATP + PRPP -> PPi + H+ + Phosphoribosyl-ATP  (cytosol)
   Genes: MESIL_RS00360 or MESIL_RS03810

4. Phosphoribosyl-ATP pyrophosphohydrolase, EC 3.6.1.31
   H2O + Phosphoribosyl-ATP -> PPi + 2 H+ + Phosphoribosyl-AMP  (cytosol)
   Genes: MESIL_RS10880

5. 1-(5-phospho-D-ribosyl)-AMP 1,6-hydrolase, EC 3.5.4.19
   H2O + Phosphoribosyl-AMP <-> phosphoribosylformiminoaicar-phosphate  (cytosol)
   Genes: MESIL_RS10880

6. N-(5'-Phospho-D-ribosylformimino)-5-amino-1- (5''-phospho-D-ribosyl)-4-imidazolecarboxamide ketol-isomerase, EC 5.3.1.16
   H+ + phosphoribosylformiminoaicar-phosphate <-> phosphoribulosylformimino-AICAR-phosphate  (cytosol)
   Genes: MESIL_RS12820

7. Imidazole-glycerol-3-phosphate synthase, EC 2.4.2.-, 4.1.3.-, 4.3.2.10
   L-Glutamine + phosphoribulosylformimino-AICAR-phosphate -> L-Glutamate + 2 H+ + D-erythro-imidazol-glycerol-phosphate + AICAR  (cytosol)
   Genes: MESIL_RS13125 and MESIL_RS10875

8. D-erythro-1-(Imidazol-4-yl)glycerol 3-phosphate hydro-lyase, EC 4.2.1.19
   D-erythro-imidazol-glycerol-phosphate -> H2O + imidazole acetol-phosphate  (cytosol)
   Genes: MESIL_RS13135

9. L-Histidinol-phosphate phosphohydrolase, EC 3.1.3.15
   H2O + L-histidinol-phosphate -> Phosphate + L-Histidinol  (cytosol)
   Genes: MESIL_RS05720 and MESIL_RS01210

10. L-Histidinol:NAD+ oxidoreductase, EC 1.1.1.23
   NAD + L-Histidinol <-> NADH + H+ + L-Histidinal  (cytosol)
   Genes: MESIL_RS11880

11. L-Histidinal:NAD+ oxidoreductase, EC 1.1.1.23
   H2O + NAD + L-Histidinal -> NADH + 2 H+ + L-Histidine  (cytosol)
   Genes: MESIL_RS11880

12. L-histidine ammonia-lyase (urocanate-forming), EC 4.3.1.3
   L-Histidine -> NH3 + Urocanate  (cytosol)
   Genes: MESIL_RS08245

13. 4,5-Dihydro-4-oxo-5-imidazolepropanoate hydro-lyase, EC 4.2.1.49
   H+ + 4-Imidazolone-5-propanoate <-> H2O + Urocanate  (cytosol)
   Genes: MESIL_RS08235

14. 4-imidazolone-5-propanoate amidohydrolase, EC 3.5.2.7
   H2O + H+ + 4-Imidazolone-5-propanoate -> N-Formimino-L-glutamate  (cytosol)
   Genes: MESIL_RS08230

15. Imidazole acetaldehyde:NAD+ oxidoreductase, EC 1.2.1.3
   H2O + NAD + Imidazole acetaldehyde -> NADH + 2 H+ + 4-Imidazoleacetate  (cytosol)
   Genes: MESIL_RS16610